1496.5105.PATRIC.KEGGprot.bhi (csbl/cdifficile_diet_interactions): Citrate cycle (TCA cycle)
Organism: an organism or community that the file does not name
5 reactions and 5 genes.
The model file names no subsystems; reactions are grouped by the subsystem or pathway that their identifiers have in BiGG, VMH, KEGG or MetaCyc, so a group may be only a fragment of its pathway.
The model names genes by KEGG entries, such as abae:CL176_02520. These are probably homologs, not this organism's own genes.

1. Complex_II, EC 1.3.5.1
   Succinate + Q <-> QH2 + Fumarate  (cytosol)
   Genes: abae:CL176_02520

2. Fumarate Hydratase, EC 4.2.1.2
   L-Malate <-> H2O + Fumarate  (cytosol)
   Genes: cdf:CD630_10030 or cdf:CD630_10040

3. Aconitate Hydratase, EC 4.2.1.3, 4.2.1.4
   Citrate <-> H2O + cis-Aconitate  (cytosol)
   Genes: cdf:CD630_08330

4. Aconitate Hydratase, Cytoplasmic, Putative / Citrate Hydro-Lyase/Aconitase, Putative, EC 4.2.1.3
   cis-Aconitate + H2O <-> Isocitrate  (cytosol)
   Genes: cdf:CD630_08330

5. Pyruvic Carboxylase, EC 6.4.1.1
   ATP + Pyruvate + H2CO3 -> ADP + Phosphate + Oxaloacetate + H+  (cytosol)
   Genes: cdf:CD630_00210